One subsystem of 887929.3 (emmamglass/ProbioticsAndWomensHealth), a genome-scale metabolic model of Pseudoramibacter alactolyticus ATCC 23263: 16 reactions and 26 genes.
The model file names no subsystems; reactions are grouped by the subsystem or pathway that their identifiers have in BiGG, VMH, KEGG or MetaCyc, so a group may be only a fragment of its pathway.
Gene identifiers with a prefix, such as elm:ELI_3291, appear to be sequence matches in KEGG and can belong to other species.

1. 5,10-Methylenetetrahydrofolate:glycine hydroxymethyltransferase, EC 2.1.2.1
   L-Serine + Tetrahydrofolate <=> Glycine + H2O + 5-10-Methylenetetrahydrofolate  (cytosol)
   Genes: elm:ELI_3291

2. Homoserine Dehydrogenase, EC 1.1.1.3
   L-Homoserine + NAD <=> NADH + H+ + L-Aspartate4-semialdehyde  (cytosol)
   Genes: elim:B2M23_13935

3. Aspartate-Semialdehyde Dehydrogenase, EC 1.2.1.11
   4-Phospho-L-aspartate + NADPH + H+ <=> L-Aspartate4-semialdehyde + NADP + Phosphate  (cytosol)
   Genes: kci:CKCE_0405 or lagl:BEN83_05455

4. Homoserine Dehydrogenase, EC 1.1.1.3
   NADP + L-Homoserine <=> NADPH + H+ + L-Aspartate4-semialdehyde  (cytosol)
   Genes: elim:B2M23_13935

5. Tryptophan Synthase, EC 4.2.1.20
   L-Serine + Indoleglycerol phosphate <=> H2O + L-Tryptophan + Glyceraldehyde3-phosphate  (cytosol)
   Genes: elm:ELI_1667 or bhu:bhn_I1615 or afn:Acfer_0287

6. Aspartate Kinase, EC 2.7.2.4
   ATP + L-Aspartate <=> ADP + 4-Phospho-L-aspartate  (cytosol)
   Genes: elm:ELI_3258 or elim:B2M23_10335 or elm:ELI_3153

7. Phosphoglycerate Dehydrogenase, EC 1.1.1.95
   NAD + 3-Phosphoglycerate <=> 3-Phosphonooxypyruvate + NADH + H+  (cytosol)
   Genes: elm:ELI_0730 or emt:CPZ25_000235 or elm:ELI_0529 or mdv:C5Q96_03765

8. 3Php Transaminase, EC 2.6.1.52
   phosphoserine + 2-Oxoglutarate <=> L-Glutamate + 3-Phosphonooxypyruvate  (cytosol)
   Genes: emt:CPZ25_016585

9. dihydrolipoylprotein:NAD+ oxidoreductase, EC 1.8.1.4
   Dihydrolipolprotein + NAD <=> Lipoylprotein + NADH + H+  (cytosol)
   Genes: obj:EIO64_13280 or elim:B2M23_13215 or sfd:USDA257_c31420

10. Creatine amidinohydrolase, EC 3.5.3.3
   Creatine + H2O => Urea + Sarcosine  (cytosol)
   Genes: mamo:A6B35_32655 or dva:DAD186_08130

11. SARCOX-RXN, EC 1.5.3.1
   H2O + O2 + Sarcosine => Formaldehyde + H2O2 + Glycine  (cytosol)
   Genes: ctc:CTC_02435

12. R08557, EC 1.1.1.1
   Choline + NAD <=> Betaine aldehyde + NADH + H+  (cytosol)
   Genes: egv:EGCR1_00480

13. ATP:L-homoserine O-phosphotransferase, EC 2.7.1.39
   ATP + L-Homoserine => ADP + H+ + O-Phospho-L-homoserine  (cytosol)
   Genes: elm:ELI_3156

14. O-Phospho-L-homoserine phospho-lyase (adding water), EC 4.2.3.1, 4.2.99.2
   O-Phospho-L-homoserine + H2O => Phosphate + L-Threonine  (cytosol)
   Genes: emt:CPZ25_007915

15. N2-acetyl-L-2,4-diaminobutanoate amidohydrolase, EC 3.5.1.-, 3.5.1.125
   (2S)-2-acetamido-4-aminobutanoate + H2O <=> L-2,4-Diaminobutyrate + Acetate  (cytosol)
   Genes: bprs:CK3_07620

16. D-Glycerate Dehydrogenase, EC 1.1.1.26, 1.1.1.29, 1.1.1.81
   NAD + Glycerate <=> NADH + H+ + Hydroxypyruvate  (cytosol)
   Genes: metb:AW729_00320

Subsystem: Glycine, serine and threonine metabolism